Microbial metabolism in diverse environments - Devosia salina (part 2 of 2)
KEGG pathway dsal01120
Organism: Devosia salina (Prokaryotes > Bacteria > Alphaproteobacteria > Devosia)
Projected from a reference pathway through KEGG orthologs, so not all of it need apply to this organism.

[Further reactions]
* Pyruvate <=> Acetyl-CoA. Pyruvate + CoA + NAD+ <=> Acetyl-CoA + CO2 + NADH + H+ (R00209, EC 1.2.1.104). Catalysed by pyruvate dehydrogenase E1 component subunit alpha: pdhA (K1X15_08420); pyruvate dehydrogenase E1 component subunit beta: K1X15_08410; pyruvate dehydrogenase E1 component: K1X15_04365; dihydrolipoyl dehydrogenase: lpdA (K1X15_08395), lpdA (K1X15_15085); pyruvate dehydrogenase E2 component (dihydrolipoyllysine-residue acetyltransferase): K1X15_08405.
* Succinate semialdehyde <=> Succinate. Succinate semialdehyde + NAD+ + H2O <=> Succinate + NADH + H+ (R00713, EC 1.2.1.16). Catalysed by succinate-semialdehyde dehydrogenase / glutarate-semialdehyde dehydrogenase: K1X15_11095, K1X15_15480.
* Succinate semialdehyde <=> Succinate. Succinate semialdehyde + NADP+ + H2O <=> Succinate + NADPH + H+ (R00714, EC 1.2.1.16, 1.2.1.79). Catalysed by succinate-semialdehyde dehydrogenase / glutarate-semialdehyde dehydrogenase: K1X15_11095, K1X15_15480.
* L-Glutamate <=> L-Glutamine. 2 L-Glutamate + NADP+ <=> L-Glutamine + 2-Oxoglutarate + NADPH + H+ (R00114, EC 1.4.1.13). Catalysed by glutamate synthase (NADPH) large chain: gltB; glutamate synthase (NADPH) small chain: K1X15_17305.
* L-Glutamate <=> 2-Oxoglutarate. L-Glutamate + NAD+ + H2O <=> 2-Oxoglutarate + Ammonia + NADH + H+ (R00243, EC 1.4.1.2). Catalysed by glutamate dehydrogenase: K1X15_05490.
* 2-Oxoglutarate <=> Succinyl-CoA. 2-Oxoglutarate + CoA + NAD+ <=> Succinyl-CoA + CO2 + NADH + H+ (R08549, EC 1.2.1.105). Catalysed by 2-oxoglutarate dehydrogenase E1 component: K1X15_15110; dihydrolipoyl dehydrogenase: lpdA; 2-oxoglutarate dehydrogenase E2 component (dihydrolipoamide succinyltransferase): odhB (K1X15_15105).
* L-Glutamate <=> L-Glutamyl-tRNA(Glu). tRNA(Glu) + L-Glutamate + ATP <=> L-Glutamyl-tRNA(Glu) + Diphosphate + AMP (R05578, EC 6.1.1.17). Catalysed by glutamyl-tRNA synthetase: gltX (K1X15_05365), gltX (K1X15_08115).
* (S)-4-Amino-5-oxopentanoate <=> 5-Aminolevulinate. 5-Aminolevulinate <=> (S)-4-Amino-5-oxopentanoate (R02272, EC 5.4.3.8). Catalysed by glutamate-1-semialdehyde 2,1-aminomutase: K1X15_04235.
* 5-Aminolevulinate <=> Porphobilinogen. 2 5-Aminolevulinate <=> Porphobilinogen + 2 H2O (R00036, EC 4.2.1.24). Catalysed by porphobilinogen synthase: hemB (K1X15_06150).
* Porphobilinogen <=> Hydroxymethylbilane. 4 Porphobilinogen + H2O <=> Hydroxymethylbilane + 4 Ammonia (R00084, EC 2.5.1.61). Catalysed by hydroxymethylbilane synthase: hemC (K1X15_19680).
* Hydroxymethylbilane <=> Uroporphyrinogen III. Hydroxymethylbilane <=> Uroporphyrinogen III + H2O (R03165, EC 4.2.1.75). Catalysed by uroporphyrinogen-III synthase: K1X15_19685.
* Uroporphyrinogen III <=> Precorrin 2. 2 S-Adenosyl-L-methionine + Uroporphyrinogen III <=> 2 S-Adenosyl-L-homocysteine + Precorrin 2 (R03194, EC 2.1.1.107). Catalysed by uroporphyrin-III C-methyltransferase / precorrin-2 dehydrogenase / sirohydrochlorin ferrochelatase: cysG (K1X15_04755), cysG (K1X15_11650); uroporphyrin-III C-methyltransferase: cobA (K1X15_02785).
* Precorrin 2 <=> Sirohydrochlorin. Precorrin 2 + NAD+ <=> Sirohydrochlorin + NADH + H+ (R03947, EC 1.3.1.76). Catalysed by uroporphyrin-III C-methyltransferase / precorrin-2 dehydrogenase / sirohydrochlorin ferrochelatase: cysG.
* Isocitrate <=> Glyoxylate. Isocitrate <=> Succinate + Glyoxylate (R00479, EC 4.1.3.1). Catalysed by isocitrate/methylisocitrate lyase: aceA (K1X15_20385).
* 3-Phospho-D-glycerate <=> 3-Phosphonooxypyruvate. 3-Phospho-D-glycerate + NAD+ <=> 3-Phosphonooxypyruvate + NADH + H+ (R01513, EC 1.1.1.95). Catalysed by D-3-phosphoglycerate dehydrogenase / 2-oxoglutarate reductase: K1X15_13450, serA (K1X15_16570).
* Glycerone phosphate <=> Methylglyoxal. Glycerone phosphate <=> Methylglyoxal + Orthophosphate (R01016, EC 4.2.3.3). Catalysed by methylglyoxal synthase: K1X15_18210.
* D-Fructose 6-phosphate <=> D-Erythrose 4-phosphate. D-Fructose 6-phosphate + Orthophosphate <=> Acetyl phosphate + D-Erythrose 4-phosphate + H2O (R00761, EC 4.1.2.22). Catalysed by xylulose-5-phosphate/fructose-6-phosphate phosphoketolase: K1X15_04055.
* D-Ribose 5-phosphate <=> 5-Phospho-alpha-D-ribose 1-diphosphate. ATP + D-Ribose 5-phosphate <=> AMP + 5-Phospho-alpha-D-ribose 1-diphosphate (R01049, EC 2.7.6.1). Catalysed by ribose-phosphate pyrophosphokinase: prs (K1X15_07160), K1X15_08430, K1X15_14365.
* L-Serine <=> O-Acetyl-L-serine. L-Serine + Acetyl-CoA <=> O-Acetyl-L-serine + CoA (R00586, EC 2.3.1.30). Catalysed by serine O-acetyltransferase: cysE (K1X15_10650).
* Hydrogen sulfide + O-Acetyl-L-serine <=> Acetate + L-Cysteine. O-Acetyl-L-serine + Hydrogen sulfide <=> L-Cysteine + Acetate (R00897, EC 2.5.1.47). Catalysed by cysteine synthase: K1X15_04275, K1X15_06810.
* L-Serine <=> 5,10-Methylenetetrahydromethanopterin. L-Serine + 5,6,7,8-Tetrahydromethanopterin <=> 5,10-Methylenetetrahydromethanopterin + Glycine + H2O (R09099, EC 2.1.2.1). Catalysed by glycine hydroxymethyltransferase: K1X15_06175.
* 2-Phospho-D-glycerate <=> 3-Phospho-D-glycerate (R01518, EC 5.4.2.11). Catalysed by 2,3-bisphosphoglycerate-dependent phosphoglycerate mutase: K1X15_20170.
* alpha-D-Glucose 6-phosphate <=> beta-D-Fructose 6-phosphate (R02740, EC 5.3.1.9). Catalysed by glucose-6-phosphate isomerase: pgi.
* 3-Fumarylpyruvate <=> Fumarate + Pyruvate. 3-Fumarylpyruvate + H2O <=> Fumarate + Pyruvate (R01085, EC 3.7.1.20). Catalysed by fumarylpyruvate hydrolase: K1X15_18385.
* 4-Hydroxybenzoate <=> Phenol. 4-Hydroxybenzoate <=> Phenol + CO2 (R01238, EC 4.1.1.61). Catalysed by flavin prenyltransferase: K1X15_03795.
* 3,4-Dihydroxybenzoate <=> 3-Carboxy-cis,cis-muconate. 3,4-Dihydroxybenzoate + Oxygen <=> 3-Carboxy-cis,cis-muconate (R01631, EC 1.13.11.3). Catalysed by protocatechuate 3,4-dioxygenase, alpha subunit: pcaG (K1X15_01100); protocatechuate 3,4-dioxygenase, beta subunit: pcaH (K1X15_01095).
* 4-Hydroxybenzoate <=> 3,4-Dihydroxybenzoate. 4-Hydroxybenzoate + Oxygen + NADPH + H+ <=> 3,4-Dihydroxybenzoate + NADP+ + H2O (R01298, EC 1.14.13.2). Catalysed by p-hydroxybenzoate 3-monooxygenase: pobA (K1X15_01060).
* 4-Hydroxybenzoate <=> 4-Hydroxybenzoyl-CoA. 4-Hydroxybenzoyl-CoA + H2O <=> 4-Hydroxybenzoate + CoA (R01301, EC 3.1.2.23). Catalysed by 4-hydroxybenzoyl-CoA thioesterase: K1X15_01030.
* 2,3-Dihydroxytoluene <=> 2-Hydroxy-6-keto-2,4-heptadienoate. 2,3-Dihydroxytoluene + Oxygen <=> 2-Hydroxy-6-keto-2,4-heptadienoate (R04089, EC 1.13.11.2). Catalysed by catechol 2,3-dioxygenase: K1X15_01300.
* S-(Hydroxymethyl)glutathione <=> S-Formylglutathione. S-(Hydroxymethyl)glutathione + NAD+ <=> S-Formylglutathione + NADH + H+ (R06983, EC 1.1.1.284). Catalysed by S-(hydroxymethyl)glutathione dehydrogenase / alcohol dehydrogenase: K1X15_10060.
* 3-Hydroxybenzaldehyde <=> 3-Hydroxybenzoate. 3-Hydroxybenzaldehyde + NAD+ + H2O <=> 3-Hydroxybenzoate + NADH + H+ (R07667, EC 1.2.1.28). Catalysed by benzaldehyde dehydrogenase (NAD): K1X15_10970.
* 4-Hydroxybenzaldehyde <=> 4-Hydroxybenzoate. 4-Hydroxybenzaldehyde + NAD+ + H2O <=> 4-Hydroxybenzoate + NADH + H+ (R01293, EC 1.2.1.28). Catalysed by benzaldehyde dehydrogenase (NAD): K1X15_10970.
* D-Gluconic acid <=> 6-Phospho-D-gluconate. ATP + D-Gluconic acid <=> ADP + 6-Phospho-D-gluconate (R01737, EC 2.7.1.12). Catalysed by gluconokinase: K1X15_10700.
* 2-Dehydro-3-deoxy-D-gluconate <=> (4S)-4,6-Dihydroxy-2,5-dioxohexanoate. 2-Dehydro-3-deoxy-D-gluconate + NAD+ <=> (4S)-4,6-Dihydroxy-2,5-dioxohexanoate + NADH + H+ (R01542, EC 1.1.1.127). Catalysed by 2-dehydro-3-deoxy-D-gluconate 5-dehydrogenase: K1X15_10845, kduD (K1X15_15055).
* L-Aspartate 4-semialdehyde <=> (2S,4S)-4-Hydroxy-2,3,4,5-tetrahydrodipicolinate. L-Aspartate 4-semialdehyde + Pyruvate <=> (2S,4S)-4-Hydroxy-2,3,4,5-tetrahydrodipicolinate + H2O (R10147, EC 4.3.3.7). Catalysed by 4-hydroxy-tetrahydrodipicolinate synthase: K1X15_03580, dapA (K1X15_06065), K1X15_10315, K1X15_12910.
* Ectoine <=> 5-Hydroxyectoine. Ectoine + 2-Oxoglutarate + Oxygen <=> 5-Hydroxyectoine + Succinate + CO2 (R08050, EC 1.14.11.55). Catalysed by ectoine hydroxylase: thpD (K1X15_04305).
* 3-Hydroxypimeloyl-CoA <=> 3-Oxopimeloyl-CoA. 3-Hydroxypimeloyl-CoA + NAD+ <=> 3-Oxopimeloyl-CoA + NADH + H+ (R05305, EC 1.1.1.35). Catalysed by 3-hydroxyacyl-CoA dehydrogenase / enoyl-CoA hydratase / 3-hydroxybutyryl-CoA epimerase: K1X15_17095.
* Xanthine <=> Urate. Xanthine + NAD+ + H2O <=> Urate + NADH + H+ (R02103, EC 1.17.1.4). Catalysed by xanthine dehydrogenase small subunit: xdhA (K1X15_14615); xanthine dehydrogenase large subunit: xdhB (K1X15_14610).
* 5-Hydroxyisourate <=> 5-Hydroxy-2-oxo-4-ureido-2,5-dihydro-1H-imidazole-5-carboxylate. 5-Hydroxyisourate + H2O <=> 5-Hydroxy-2-oxo-4-ureido-2,5-dihydro-1H-imidazole-5-carboxylate (R06601, EC 3.5.2.17). Catalysed by 5-hydroxyisourate hydrolase: uraH (K1X15_14620).
* (S)-Allantoin <=> Allantoate. (S)-Allantoin + H2O <=> Allantoate (R02425, EC 3.5.2.5). Catalysed by allantoinase: puuE (K1X15_14655).
* Urea <=> HCO3- + Ammonia. Urea + 2 H2O <=> HCO3- + 2 Ammonia (R13420, EC 3.5.1.5). Catalysed by urease subunit alpha: ureC (K1X15_12500); urease subunit beta: K1X15_12490; urease subunit gamma: K1X15_12480.
* Ammonia <=> L-Glutamine. ATP + L-Glutamate + Ammonia <=> ADP + Orthophosphate + L-Glutamine (R00253, EC 6.3.1.2). Catalysed by glutamine synthetase: K1X15_00150, glnA (K1X15_07775), K1X15_09825.
* (S)-Ureidoglycine <=> (S)-Ureidoglycolate. (S)-Ureidoglycine + H2O <=> (S)-Ureidoglycolate + Ammonia (R05554, EC 3.5.3.26). Catalysed by (S)-ureidoglycine aminohydrolase: K1X15_14675.
* Acrylic acid <=> Acrylamide. Acrylic acid + Ammonia <=> Acrylamide + H2O (R05551, EC 3.5.1.4). Catalysed by amidase: K1X15_00955.
* 3'-Phosphoadenylyl sulfate <=> Adenylyl sulfate. 3'-Phosphoadenylyl sulfate + H2O <=> Adenylyl sulfate + Orthophosphate (R00508, EC 3.1.3.7). Catalysed by 3'(2'), 5'-bisphosphate nucleotidase: cysQ (K1X15_05460), cysQ (K1X15_10475).
* O-Succinyl-L-homoserine + Hydrogen sulfide <=> L-Homocysteine + Succinate (R01288, EC 2.5.1.-). Catalysed by O-succinylhomoserine sulfhydrylase: metZ (K1X15_01800).
* Hydrogen sulfide <=> Polysulfide. n Hydrogen sulfide + n Quinone <=> Polysulfide + n Hydroquinone (R10152, EC 1.8.5.4). Catalysed by sulfide:quinone oxidoreductase: K1X15_16035.
* 3-Oxoadipate <=> 3-Oxoadipyl-CoA. Succinyl-CoA + 3-Oxoadipate <=> Succinate + 3-Oxoadipyl-CoA (R02990, EC 2.8.3.6). Catalysed by 3-oxoadipate CoA-transferase, alpha subunit: K1X15_11925; 3-oxoadipate CoA-transferase, beta subunit: K1X15_11920.
* Thiosulfate <=> Sulfite. Thiosulfate + Cyanide ion <=> Sulfite + Thiocyanate (R01931, EC 2.8.1.1). Catalysed by thiosulfate/3-mercaptopyruvate sulfurtransferase: K1X15_10510, sseA (K1X15_14825).
* D-Glucose 1-phosphate <=> UDP-glucose. UTP + D-Glucose 1-phosphate <=> Diphosphate + UDP-glucose (R00289, EC 2.7.7.9). Catalysed by UTP--glucose-1-phosphate uridylyltransferase: galU (K1X15_10360), galU (K1X15_20330).
* UDP-glucose <=> UDP-glucuronate. UDP-glucose + H2O + 2 NAD+ <=> UDP-glucuronate + 2 NADH + 2 H+ (R00286, EC 1.1.1.22). Catalysed by UDPglucose 6-dehydrogenase: K1X15_10545.
* O-Phospho-L-serine <=> L-Serine. O-Phospho-L-serine + H2O <=> L-Serine + Orthophosphate (R00582, EC 3.1.3.3). Catalysed by phosphoserine phosphatase: serB (K1X15_12015).
* Ethanol <=> Acetaldehyde. Ethanol + NAD+ <=> Acetaldehyde + NADH + H+ (R00754, EC 1.1.1.1). Catalysed by S-(hydroxymethyl)glutathione dehydrogenase / alcohol dehydrogenase: K1X15_10060.
* D-Fructose 1-phosphate <=> Glycerone phosphate. D-Fructose 1-phosphate <=> Glycerone phosphate + D-Glyceraldehyde (R02568, EC 4.1.2.13). Catalysed by fructose-bisphosphate aldolase, class I: K1X15_16140.
* alpha-D-Glucose <=> beta-D-Glucose (R01602, EC 5.1.3.3). Catalysed by aldose 1-epimerase: K1X15_20405.
* D-Glucono-1,5-lactone <=> D-Gluconic acid. D-Glucono-1,5-lactone + H2O <=> D-Gluconic acid (R01519, EC 3.1.1.17). Catalysed by gluconolactonase: K1X15_02275.
* D-Glucose 1-phosphate <=> alpha-D-Glucose 6-phosphate (R00959, EC 5.4.2.2). Catalysed by phosphoglucomutase: K1X15_12550.
* Butanoyl-CoA <=> Crotonoyl-CoA. Butanoyl-CoA + NAD+ <=> Crotonoyl-CoA + NADH + H+ (R01171, EC 1.3.1.44). Catalysed by enoyl-[acyl-carrier protein] reductase / trans-2-enoyl-CoA reductase (NAD+): K1X15_15235.
* Butanoyl-CoA <=> Crotonoyl-CoA. Butanoyl-CoA + FAD <=> FADH2 + Crotonoyl-CoA (R01175, EC 1.3.8.1). Catalysed by butyryl-CoA dehydrogenase: K1X15_01010.
* myo-Inositol <=> 2,4,6/3,5-Pentahydroxycyclohexanone. myo-Inositol + NAD+ <=> 2,4,6/3,5-Pentahydroxycyclohexanone + NADH + H+ (R01183, EC 1.1.1.18). Catalysed by myo-inositol 2-dehydrogenase / D-chiro-inositol 1-dehydrogenase: iolG (K1X15_06235).
* 2,4,6/3,5-Pentahydroxycyclohexanone <=> 3D-3,5/4-Trihydroxycyclohexane-1,2-dione. 2,4,6/3,5-Pentahydroxycyclohexanone <=> 3D-3,5/4-Trihydroxycyclohexane-1,2-dione + H2O (R02782, EC 4.2.1.44). Catalysed by inosose dehydratase: K1X15_03875, iolE (K1X15_06255), K1X15_12750.
* 3D-3,5/4-Trihydroxycyclohexane-1,2-dione <=> 5-Deoxy-D-glucuronate. 3D-3,5/4-Trihydroxycyclohexane-1,2-dione + H2O <=> 5-Deoxy-D-glucuronate (R08603, EC 3.7.1.22). Catalysed by 3D-(3,5/4)-trihydroxycyclohexane-1,2-dione acylhydrolase (decyclizing): iolD (K1X15_06260).
* 5-Deoxy-D-glucuronate <=> 2-Deoxy-5-keto-D-gluconic acid (R08503, EC 5.3.1.30). Catalysed by 5-deoxy-glucuronate isomerase: iolB (K1X15_06245).
* 2-Deoxy-5-keto-D-gluconic acid <=> 2-Deoxy-5-keto-D-gluconic acid 6-phosphate. 2-Deoxy-5-keto-D-gluconic acid + ATP <=> 2-Deoxy-5-keto-D-gluconic acid 6-phosphate + ADP (R05661, EC 2.7.1.92). Catalysed by 5-dehydro-2-deoxygluconokinase: iolC (K1X15_06265).
* D-Glucuronate <=> D-Fructuronate (R01482, EC 5.3.1.12). Catalysed by glucuronate isomerase: uxaC.
* Pyridoxine <=> Pyridoxal. Pyridoxine + NADP+ <=> Pyridoxal + NADPH + H+ (R01708, EC 1.1.1.65). Catalysed by pyridoxine 4-dehydrogenase: K1X15_17670.
* Pyridoxamine <=> Pyridoxal. Pyridoxamine + H2O + Oxygen <=> Pyridoxal + Ammonia + Hydrogen peroxide (R01710, EC 1.4.3.5). Catalysed by pyridoxamine 5'-phosphate oxidase: pdxH (K1X15_02405).
* Pyridoxine <=> Pyridoxal. Pyridoxine + Oxygen <=> Pyridoxal + Hydrogen peroxide (R01711, EC 1.4.3.5). Catalysed by pyridoxamine 5'-phosphate oxidase: pdxH.
* O-Phospho-L-homoserine <=> L-Threonine. O-Phospho-L-homoserine + H2O <=> L-Threonine + Orthophosphate (R01466, EC 4.2.3.1). Catalysed by threonine synthase: thrC (K1X15_03005).
* L-Threonine <=> Glycine. L-Threonine <=> Glycine + Acetaldehyde (R00751, EC 4.1.2.48). Catalysed by threonine aldolase: ltaE (K1X15_14015).
* L-Homoserine <=> L-Aspartate 4-semialdehyde. L-Homoserine + NAD+ <=> L-Aspartate 4-semialdehyde + NADH + H+ (R01773, EC 1.1.1.3). Catalysed by homoserine dehydrogenase: K1X15_06615.
* L-Homoserine <=> L-Aspartate 4-semialdehyde. L-Homoserine + NADP+ <=> L-Aspartate 4-semialdehyde + NADPH + H+ (R01775, EC 1.1.1.3). Catalysed by homoserine dehydrogenase: K1X15_06615.
* L-Homoserine <=> O-Succinyl-L-homoserine. Succinyl-CoA + L-Homoserine <=> CoA + O-Succinyl-L-homoserine (R01777, EC 2.3.1.46). Catalysed by homoserine O-succinyltransferase/O-acetyltransferase: metA (K1X15_11605).
* L-Rhamnose <=> L-Rhamnulose (R02437, EC 5.3.1.14). Catalysed by L-rhamnose isomerase / sugar isomerase: rhaI (K1X15_04710).
* (S)-Lactaldehyde <=> (S)-Lactate. (S)-Lactaldehyde + NAD+ + H2O <=> (S)-Lactate + NADH + H+ (R01446, EC 1.2.1.22). Catalysed by lactaldehyde dehydrogenase / glycolaldehyde dehydrogenase: K1X15_10830.
* 2-Dehydro-3-deoxy-L-rhamnonate <=> 2,4-Diketo-3-deoxy-L-fuconate. 2-Dehydro-3-deoxy-L-rhamnonate + NAD+ <=> 2,4-Diketo-3-deoxy-L-fuconate + NADH + H+ (R11339, EC 1.1.1.401). Catalysed by 2-dehydro-3-deoxy-L-rhamnonate dehydrogenase (NAD+): K1X15_16270.
* D-Mannonate <=> D-Fructuronate. D-Mannonate + NAD+ <=> D-Fructuronate + NADH + H+ (R02454, EC 1.1.1.57). Catalysed by fructuronate reductase: K1X15_13845.
* (4R,7R)-4-Isopropenyl-7-methyl-2-oxo-oxepanone <=> (3R)-6-Hydroxy-3-isopropenyl-heptanoate. (4R,7R)-4-Isopropenyl-7-methyl-2-oxo-oxepanone + H2O <=> (3R)-6-Hydroxy-3-isopropenyl-heptanoate (R06390, EC 3.1.1.83). Catalysed by epsilon-lactone hydrolase: K1X15_10960.
* epsilon-Caprolactone <=> 6-Hydroxyhexanoic acid. epsilon-Caprolactone + H2O <=> 6-Hydroxyhexanoic acid (R03751, EC 3.1.1.17, 3.1.1.83). Catalysed by gluconolactonase: K1X15_02275; epsilon-lactone hydrolase: K1X15_10960.
* N-Succinyl-LL-2,6-diaminoheptanedioate <=> LL-2,6-Diaminoheptanedioate. N-Succinyl-LL-2,6-diaminoheptanedioate + H2O <=> Succinate + LL-2,6-Diaminoheptanedioate (R02734, EC 3.5.1.18). Catalysed by succinyl-diaminopimelate desuccinylase: dapE (K1X15_02100).
* LL-2,6-Diaminoheptanedioate <=> meso-2,6-Diaminoheptanedioate (R02735, EC 5.1.1.7). Catalysed by diaminopimelate epimerase: dapF (K1X15_19635).
* meso-2,6-Diaminoheptanedioate <=> L-Lysine. meso-2,6-Diaminoheptanedioate <=> L-Lysine + CO2 (R00451, EC 4.1.1.20). Catalysed by diaminopimelate decarboxylase: lysA (K1X15_18020).
* Vanillate <=> 3,4-Dihydroxybenzoate. Vanillate + Oxygen + NADH + H+ <=> 3,4-Dihydroxybenzoate + NAD+ + H2O + Formaldehyde (R05274, EC 1.14.13.82). Catalysed by vanillate monooxygenase: K1X15_17485; vanillate monooxygenase ferredoxin subunit: K1X15_17475.
* 2-Carboxy-2,5-dihydro-5-oxofuran-2-acetate <=> 3-Carboxy-cis,cis-muconate (R03307, EC 5.5.1.2). Catalysed by 3-carboxy-cis,cis-muconate cycloisomerase: K1X15_01105, K1X15_10285.
* 2-Carboxy-2,5-dihydro-5-oxofuran-2-acetate <=> 2-Oxo-2,3-dihydrofuran-5-acetate. 2-Carboxy-2,5-dihydro-5-oxofuran-2-acetate <=> 2-Oxo-2,3-dihydrofuran-5-acetate + CO2 (R03470, EC 4.1.1.44). Catalysed by 4-carboxymuconolactone decarboxylase: pcaC (K1X15_01090).
* (2E)-5-Methylhexa-2,4-dienoyl-CoA <=> 3-Hydroxy-5-methylhex-4-enoyl-CoA. (2E)-5-Methylhexa-2,4-dienoyl-CoA + H2O <=> 3-Hydroxy-5-methylhex-4-enoyl-CoA (R08093, EC 4.2.1.17). Catalysed by 3-hydroxyacyl-CoA dehydrogenase / enoyl-CoA hydratase / 3-hydroxybutyryl-CoA epimerase: K1X15_17095.
* 3-Hydroxy-5-methylhex-4-enoyl-CoA <=> 5-Methyl-3-oxo-4-hexenoyl-CoA. 3-Hydroxy-5-methylhex-4-enoyl-CoA + NAD+ <=> 5-Methyl-3-oxo-4-hexenoyl-CoA + NADH + H+ (R08094, EC 1.1.1.35). Catalysed by 3-hydroxyacyl-CoA dehydrogenase / enoyl-CoA hydratase / 3-hydroxybutyryl-CoA epimerase: K1X15_17095.
* (S)-Mandelate <=> (R)-Mandelate (R03791, EC 5.1.2.2). Catalysed by mandelate racemase: K1X15_13440.
* (S)-4-Hydroxymandelate <=> (R)-4-Hydroxymandelate (R04161, EC 5.1.2.2). Catalysed by mandelate racemase: K1X15_13440.
* O-Phospho-L-serine <=> 3-Phosphonooxypyruvate. O-Phospho-L-serine + 2-Oxoglutarate <=> 3-Phosphonooxypyruvate + L-Glutamate (R04173, EC 2.6.1.52). Catalysed by phosphoserine aminotransferase: K1X15_16565.
* 2,3,4,5-Tetrahydrodipicolinate <=> (2S,4S)-4-Hydroxy-2,3,4,5-tetrahydrodipicolinate. 2,3,4,5-Tetrahydrodipicolinate + NAD+ + H2O <=> (2S,4S)-4-Hydroxy-2,3,4,5-tetrahydrodipicolinate + NADH + H+ (R04198, EC 1.17.1.8). Catalysed by 4-hydroxy-tetrahydrodipicolinate reductase: dapB (K1X15_20165).
* 2,3,4,5-Tetrahydrodipicolinate <=> (2S,4S)-4-Hydroxy-2,3,4,5-tetrahydrodipicolinate. 2,3,4,5-Tetrahydrodipicolinate + NADP+ + H2O <=> (2S,4S)-4-Hydroxy-2,3,4,5-tetrahydrodipicolinate + NADPH + H+ (R04199, EC 1.17.1.8). Catalysed by 4-hydroxy-tetrahydrodipicolinate reductase: dapB.
* 2,3,4,5-Tetrahydrodipicolinate <=> N-Succinyl-2-L-amino-6-oxoheptanedioate. Succinyl-CoA + 2,3,4,5-Tetrahydrodipicolinate + H2O <=> CoA + N-Succinyl-2-L-amino-6-oxoheptanedioate (R04365, EC 2.3.1.117). Catalysed by 2,3,4,5-tetrahydropyridine-2,6-dicarboxylate N-succinyltransferase: dapD (K1X15_02090).
* N-Succinyl-LL-2,6-diaminoheptanedioate <=> N-Succinyl-2-L-amino-6-oxoheptanedioate. N-Succinyl-LL-2,6-diaminoheptanedioate + 2-Oxoglutarate <=> N-Succinyl-2-L-amino-6-oxoheptanedioate + L-Glutamate (R04475, EC 2.6.1.17). Catalysed by acetylornithine/N-succinyldiaminopimelate aminotransferase: K1X15_01345.
* 3-Sulfocatechol <=> 2-Hydroxymuconate. 3-Sulfocatechol + Oxygen + H2O <=> 2-Hydroxymuconate + Sulfite (R07795, EC 1.13.11.2). Catalysed by catechol 2,3-dioxygenase: K1X15_01300.
* Chloroacetaldehyde <=> Chloroacetic acid. Chloroacetaldehyde + NAD+ + H2O <=> Chloroacetic acid + NADH + H+ (R05286, EC 1.2.1.3). Catalysed by aldehyde dehydrogenase (NAD+): K1X15_01960, K1X15_19065.
* Chloroacetic acid <=> Glycolate. Chloroacetic acid + H2O <=> Glycolate + Hydrochloric acid (R05287, EC 3.8.1.2). Catalysed by 2-haloacid dehalogenase: K1X15_01980.
* trans-3-Chloro-2-propene-1-ol <=> trans-3-Chloroallyl aldehyde. trans-3-Chloro-2-propene-1-ol + NAD+ <=> trans-3-Chloroallyl aldehyde + NADH + H+ (R05233, EC 1.1.1.1). Catalysed by S-(hydroxymethyl)glutathione dehydrogenase / alcohol dehydrogenase: K1X15_10060.
* trans-3-Chloroallyl aldehyde <=> trans-3-Chloroacrylic acid. trans-3-Chloroallyl aldehyde + H2O <=> trans-3-Chloroacrylic acid + 2 H+ (R05237, EC 1.2.1.3). Catalysed by aldehyde dehydrogenase (NAD+): K1X15_01960, K1X15_19065.
* cis-3-Chloro-2-propene-1-ol <=> cis-3-Chloroallyl aldehyde. cis-3-Chloro-2-propene-1-ol + NAD+ <=> cis-3-Chloroallyl aldehyde + NADH + H+ (R05234, EC 1.1.1.1). Catalysed by S-(hydroxymethyl)glutathione dehydrogenase / alcohol dehydrogenase: K1X15_10060.
* cis-3-Chloroallyl aldehyde <=> cis-3-Chloroacrylic acid. cis-3-Chloroallyl aldehyde + H2O <=> cis-3-Chloroacrylic acid + 2 H+ (R05238, EC 1.2.1.3). Catalysed by aldehyde dehydrogenase (NAD+): K1X15_01960, K1X15_19065.
* 4-Hydroxyphthalate <=> 3-Hydroxybenzoate. 4-Hydroxyphthalate <=> 3-Hydroxybenzoate + CO2 (R05375, EC 4.1.1.55). Catalysed by 4,5-dihydroxyphthalate decarboxylase: K1X15_01465.
* 3-Vinylcatechol <=> 2-Hydroxy-6-oxoocta-2,4,7-trienoate. 3-Vinylcatechol + Oxygen <=> 2-Hydroxy-6-oxoocta-2,4,7-trienoate (R05404, EC 1.13.11.2). Catalysed by catechol 2,3-dioxygenase: K1X15_01300.
* 4-Chlorocatechol <=> 5-Chloro-2-hydroxymuconic semialdehyde. 4-Chlorocatechol + Oxygen <=> 5-Chloro-2-hydroxymuconic semialdehyde (R05406, EC 1.13.11.2). Catalysed by catechol 2,3-dioxygenase: K1X15_01300.
* D-Mannonate <=> 2-Dehydro-3-deoxy-D-gluconate. D-Mannonate <=> 2-Dehydro-3-deoxy-D-gluconate + H2O (R05606, EC 4.2.1.8). Catalysed by mannonate dehydratase: uxuA (K1X15_15030).
* Ferulate <=> Feruloyl-CoA. Ferulate + CoA + ATP <=> Feruloyl-CoA + Products of ATP breakdown (R05744, EC 6.2.1.34). Catalysed by trans-feruloyl-CoA synthase: K1X15_01015.
* (4S,7R)-4-Isopropenyl-7-methyl-2-oxo-oxepanone <=> (3S)-6-Hydroxy-3-isopropenyl-heptanoate. (4S,7R)-4-Isopropenyl-7-methyl-2-oxo-oxepanone + H2O <=> (3S)-6-Hydroxy-3-isopropenyl-heptanoate (R06392, EC 3.1.1.83). Catalysed by epsilon-lactone hydrolase: K1X15_10960.
* 4-Hydroxyphenacyl alcohol <=> 4-Hydroxybenzoate. 4-Hydroxyphenacyl alcohol + Oxygen <=> 4-Hydroxybenzoate + Formate (R01305, EC 1.13.11.41). Catalysed by 2,4'-dihydroxyacetophenone dioxygenase: K1X15_12640.
* 1-Hydroxymethylnaphthalene <=> 1-Naphthaldehyde. 1-Hydroxymethylnaphthalene + NAD+ <=> 1-Naphthaldehyde + NADH + H+ (R06917, EC 1.1.1.1). Catalysed by S-(hydroxymethyl)glutathione dehydrogenase / alcohol dehydrogenase: K1X15_10060.
* (2-Naphthyl)methanol <=> 2-Naphthaldehyde. (2-Naphthyl)methanol + NAD+ <=> 2-Naphthaldehyde + NADH + H+ (R06927, EC 1.1.1.1). Catalysed by S-(hydroxymethyl)glutathione dehydrogenase / alcohol dehydrogenase: K1X15_10060.
* 2-Phenylacetamide <=> Phenylacetic acid. 2-Phenylacetamide + H2O <=> Phenylacetic acid + Ammonia (R02540, EC 3.5.1.4). Catalysed by amidase: K1X15_00955.
* Benzamide <=> Benzoate. Benzamide + H2O <=> Benzoate + Ammonia (R05590, EC 3.5.1.4). Catalysed by amidase: K1X15_00955.
* L-Fucose <=> L-Fucono-1,5-lactone. L-Fucose + NAD+ <=> L-Fucono-1,5-lactone + NADH + H+ (R08926, EC 1.1.1.122). Catalysed by D-threo-aldose 1-dehydrogenase: K1X15_11385.
* L-Fuconate <=> 2-Dehydro-3-deoxy-L-fuconate. L-Fuconate <=> 2-Dehydro-3-deoxy-L-fuconate + H2O (R03688, EC 4.2.1.68). Catalysed by L-fuconate dehydratase: K1X15_01145.
* 2-Dehydro-3-deoxy-L-fuconate <=> 2,4-Diketo-3-deoxy-L-fuconate. 2-Dehydro-3-deoxy-L-fuconate + NAD+ <=> 2,4-Diketo-3-deoxy-L-fuconate + NADH + H+ (R10690, EC 1.1.1.434). Catalysed by 2-dehydro-3-deoxy-L-fuconate 4-dehydrogenase: K1X15_01140.
* 1D-chiro-Inositol <=> 1-Keto-D-chiro-inositol. 1D-chiro-Inositol + NAD+ <=> 1-Keto-D-chiro-inositol + NADH + H+ (R09951, EC 1.1.1.369). Catalysed by myo-inositol 2-dehydrogenase / D-chiro-inositol 1-dehydrogenase: iolG.

[Other genes on the map]
* kduI (K1X15_15060): 5-dehydro-4-deoxy-D-glucuronate isomerase [K01815; EC 5.3.1.17]
* K1X15_17335: ribose ABC transporter [K02431; EC 5.1.3.29]
* K1X15_11625: 2Fe-2S iron-sulfur cluster binding domain-containing protein [K04755]
* K1X15_11660: 2Fe-2S iron-sulfur cluster binding domain-containing protein [K04755]
* K1X15_15050: cupin domain-containing protein [K26933; EC 4.2.99.25]

[Modules complete in this genome]
* Ectoine biosynthesis, aspartate => ectoine (M00033)
* Pentose phosphate pathway (Pentose phosphate cycle) (M00004)
* Pentose phosphate pathway, oxidative phase, glucose-6P => ribulose-5P (M00006)
* Pentose phosphate pathway, non-oxidative phase, fructose-6P => ribose-5P (M00007)
* Entner-Doudoroff pathway, glucose-6P => glyceraldehyde-3P + pyruvate (M00008)
* Assimilatory sulfate reduction, sulfate => H2S (M00176)
* Assimilatory nitrate reduction, nitrate => ammonia (M00531)
* Phthalate degradation, phthalate => protocatechuate (M00623)
* CAM (Crassulacean acid metabolism), light (M00169)
